Alanine, aspartate and glutamate metabolism in Saccharomyces cerevisiae S288C
Subsystem of Model Exported from COBRA Toolbox (hongzhonglu/yeast_GEM_multi_omics_analysis), a genome-scale metabolic model of Saccharomyces cerevisiae S288C. It holds 14 reactions and 16 genes.

1. alanine glyoxylate aminotransferase (r_0156)
   glyoxylate + L-alanine => L-glycine + pyruvate  (cytoplasm)
   Genes: AGX1 [YFL030W]

2. aspartate transaminase (r_0218)
   2-oxoglutarate + L-aspartate <=> L-glutamate + oxaloacetate  (cytoplasm)
   Genes: AAT2 [YLR027C]

3. Monoamide of a dicarboxylic acid amidohydrolase (r_4336)
   H2O + 2-Oxoglutaramate <=> 2-oxoglutarate + ammonium  (cytoplasm)
   Genes: NIT3 [YLR351C]
   Note: added after new annotation (PR #142)

4. 4-aminobutyrate transaminase (r_0068)
   2-oxoglutarate + gamma-aminobutyrate => L-glutamate + succinic semialdehyde  (cytoplasm)
   Genes: UGA1 [YGR019W]

5. aspartate transaminase (r_0216)
   2-oxoglutarate + L-aspartate <=> L-glutamate + oxaloacetate  (cytoplasm)
   Genes: AAT2 [YLR027C]

6. glutamine synthetase (r_0476)
   ammonium + ATP + L-glutamate => ADP + H+ + L-glutamine + phosphate  (cytoplasm)
   Genes: GLN1 [YPR035W]

7. asparagine synthase (glutamine-hydrolysing) (r_0211)
   ATP + H2O + L-aspartate + L-glutamine => AMP + diphosphate + H+ + L-asparagine + L-glutamate  (cytoplasm)
   Genes: ASN2 [YGR124W] or ASN1 [YPR145W]

8. L-asparaginase (r_0679)
   H2O + L-asparagine => ammonium + L-aspartate  (cytoplasm)
   Genes: ASP1 [YDR321W]

9. glutamate synthase (NADH2) (r_0472)
   2-oxoglutarate + H+ + L-glutamine + NADH => 2 L-glutamate + NAD  (cytoplasm)
   Genes: GLT1 [YDL171C]

10. glutamine-fructose-6-phosphate transaminase (r_0477)
   D-fructose 6-phosphate + L-glutamine => alpha-D-glucosamine 6-phosphate + L-glutamate  (cytoplasm)
   Genes: YMR084W or GFA1 [YKL104C]
   Note: alternative MetaNetX ID MNXR124393 (PR #220)

11. succinate-semialdehyde dehydrogenase (NADP) (r_1023)
   H2O + NADP(+) + succinic semialdehyde => 2 H+ + NADPH + succinate  (cytoplasm)
   Genes: UGA2 [YBR006W]

12. glutamate dehydrogenase (NADP) (r_0471)
   2-oxoglutarate + ammonium + H+ + NADPH => H2O + L-glutamate + NADP(+)  (cytoplasm)
   Genes: GDH3 [YAL062W] or GDH1 [YOR375C]

13. aspartate transaminase (r_0217)
   L-glutamate + oxaloacetate => 2-oxoglutarate + L-aspartate  (cytoplasm)
   Genes: AAT1 [YKL106W]

14. L-alanine transaminase (r_0674)
   2-oxoglutarate + L-alanine <=> L-glutamate + pyruvate  (cytoplasm)
   Genes: ALT1 [YLR089C]